Ether lipid metabolism in Homo sapiens
Subsystem of ecModel_batch (SysBioChalmers/EnzymeConstrained_humanModels), a genome-scale metabolic model of Homo sapiens. It holds 51 reactions and 24 genes.

1. (No1)
   2 H+ [peroxisome] + 2 NADPH [peroxisome] + palmitoyl-CoA [peroxisome] + 1.292e-06 prot_Q8WVX9 [extracellular] → CoA [peroxisome] + hexadecanol [peroxisome] + 2 NADP+ [peroxisome]
   Genes: FAR1

2. (arm)
   2-acyl-1-alkyl-sn-glycero-3-phosphate + H2O → pmet_HMR_7598  (cytosol)
   Genes: PLPP1 or LPIN2 or PLPPR2 or PLPPR3 or LPIN3 or LPIN1 or PLPP2 or PLPP5 or PLPP3 or PLPP4

3. (No1)
   7.8468e-07 prot_O14494 [extracellular] + pmet_HMR_7598 [cytosol] → 1-alkyl-2-acylglycerol [cytosol] + Pi [cytosol]
   Genes: PLPP1

4. (arm)
   1-alkyl-2-acylglycerol + CDP-choline → pmet_HMR_7600  (cytosol)
   Genes: CHPT1 or CEPT1

5. (No1)
   0.99562 prot_Q8WUD6 [extracellular] + pmet_HMR_7600 [cytosol] → 1-radyl-2-acyl-sn-glycero-3-phosphocholine [cytosol] + CMP [cytosol]
   Genes: CHPT1

6. (arm)
   1-radyl-2-acyl-sn-glycero-3-phosphocholine + H2O → pmet_HMR_7615  (cytosol)
   Genes: PLA2G4C or PLA2G4A or PLA2G12A or PLB1 or PLAAT3 or PLA2G6

7. (No1)
   1.3275e-08 prot_Q9UP65 [extracellular] + pmet_HMR_7615 [cytosol] → 1-organyl-2-lyso-sn-glycero-3-phosphocholine [cytosol] + fatty acid-LD-TG2 pool [cytosol]
   Genes: PLA2G4C

8. (arm)
   1-organyl-2-lyso-sn-glycero-3-phosphocholine + acyl-CoA-LD-TG2 pool → pmet_HMR_7614  (cytosol)
   Genes: LPCAT2 or LPCAT3 or LPCAT1 or LPCAT4

9. (No1)
   0.00038389 prot_Q7L5N7 [extracellular] + pmet_HMR_7614 [cytosol] → 1-radyl-2-acyl-sn-glycero-3-phosphocholine [cytosol] + CoA [cytosol]
   Genes: LPCAT2

10. (No2)
   0.00038389 prot_Q6P1A2 [extracellular] + pmet_HMR_7614 [cytosol] → 1-radyl-2-acyl-sn-glycero-3-phosphocholine [cytosol] + CoA [cytosol]
   Genes: LPCAT3

11. (No3)
   0.00038389 prot_Q8NF37 [extracellular] + pmet_HMR_7614 [cytosol] → 1-radyl-2-acyl-sn-glycero-3-phosphocholine [cytosol] + CoA [cytosol]
   Genes: LPCAT1

12. (No4)
   0.00038389 prot_Q643R3 [extracellular] + pmet_HMR_7614 [cytosol] → 1-radyl-2-acyl-sn-glycero-3-phosphocholine [cytosol] + CoA [cytosol]
   Genes: LPCAT4

13. (No2)
   1.3275e-08 prot_P47712 [extracellular] + pmet_HMR_7615 [cytosol] → 1-organyl-2-lyso-sn-glycero-3-phosphocholine [cytosol] + fatty acid-LD-TG2 pool [cytosol]
   Genes: PLA2G4A

14. (No3)
   1.3275e-08 prot_Q9BZM1 [extracellular] + pmet_HMR_7615 [cytosol] → 1-organyl-2-lyso-sn-glycero-3-phosphocholine [cytosol] + fatty acid-LD-TG2 pool [cytosol]
   Genes: PLA2G12A

15. (No4)
   1.3275e-08 prot_Q6P1J6 [extracellular] + pmet_HMR_7615 [cytosol] → 1-organyl-2-lyso-sn-glycero-3-phosphocholine [cytosol] + fatty acid-LD-TG2 pool [cytosol]
   Genes: PLB1

16. (No5)
   0.00025253 prot_P53816 [extracellular] + pmet_HMR_7615 [cytosol] → 1-organyl-2-lyso-sn-glycero-3-phosphocholine [cytosol] + fatty acid-LD-TG2 pool [cytosol]
   Genes: PLAAT3

17. (No6)
   1.3275e-08 prot_O60733 [extracellular] + pmet_HMR_7615 [cytosol] → 1-organyl-2-lyso-sn-glycero-3-phosphocholine [cytosol] + fatty acid-LD-TG2 pool [cytosol]
   Genes: PLA2G6

18. (No2)
   0.0046975 prot_Q9Y6K0 [extracellular] + pmet_HMR_7600 [cytosol] → 1-radyl-2-acyl-sn-glycero-3-phosphocholine [cytosol] + CMP [cytosol]
   Genes: CEPT1

19. (No2)
   7.8468e-07 prot_Q92539 [extracellular] + pmet_HMR_7598 [cytosol] → 1-alkyl-2-acylglycerol [cytosol] + Pi [cytosol]
   Genes: LPIN2

20. (No3)
   7.8468e-07 prot_Q96GM1 [extracellular] + pmet_HMR_7598 [cytosol] → 1-alkyl-2-acylglycerol [cytosol] + Pi [cytosol]
   Genes: PLPPR2

21. (No4)
   7.8468e-07 prot_Q6T4P5 [extracellular] + pmet_HMR_7598 [cytosol] → 1-alkyl-2-acylglycerol [cytosol] + Pi [cytosol]
   Genes: PLPPR3

22. (No5)
   7.8468e-07 prot_Q9BQK8 [extracellular] + pmet_HMR_7598 [cytosol] → 1-alkyl-2-acylglycerol [cytosol] + Pi [cytosol]
   Genes: LPIN3

23. (No6)
   7.8468e-07 prot_Q14693 [extracellular] + pmet_HMR_7598 [cytosol] → 1-alkyl-2-acylglycerol [cytosol] + Pi [cytosol]
   Genes: LPIN1

24. (No7)
   7.8468e-07 prot_O43688 [extracellular] + pmet_HMR_7598 [cytosol] → 1-alkyl-2-acylglycerol [cytosol] + Pi [cytosol]
   Genes: PLPP2

25. (No8)
   7.8468e-07 prot_Q8NEB5 [extracellular] + pmet_HMR_7598 [cytosol] → 1-alkyl-2-acylglycerol [cytosol] + Pi [cytosol]
   Genes: PLPP5

26. (No9)
   7.8468e-07 prot_O14495 [extracellular] + pmet_HMR_7598 [cytosol] → 1-alkyl-2-acylglycerol [cytosol] + Pi [cytosol]
   Genes: PLPP3

27. (No10)
   7.8468e-07 prot_Q5VZY2 [extracellular] + pmet_HMR_7598 [cytosol] → 1-alkyl-2-acylglycerol [cytosol] + Pi [cytosol]
   Genes: PLPP4

28. (arm)
   1-(1-alkenyl)-sn-glycero-3-phosphoethanolamine + acyl-CoA-LD-TG2 pool → pmet_HMR_7602  (cytosol)
   Genes: LPCAT2 or LPCAT3 or LPCAT1 or LPCAT4

29. (No1)
   0.00038389 prot_Q7L5N7 [extracellular] + pmet_HMR_7602 [cytosol] → CoA [cytosol] + O-1-alk-1-enyl-2-acyl-sn-glycero-3-phosphoethanolamine [cytosol]
   Genes: LPCAT2

30. (arm)
   H2O + O-1-alk-1-enyl-2-acyl-sn-glycero-3-phosphoethanolamine → pmet_HMR_7603  (cytosol)
   Genes: PLA2G4C or PLA2G4A or PLA2G12A or PLB1 or PLAAT3 or PLA2G6

31. (No1)
   1.3275e-08 prot_Q9UP65 [extracellular] + pmet_HMR_7603 [cytosol] → 1-(1-alkenyl)-sn-glycero-3-phosphoethanolamine [cytosol] + fatty acid-LD-TG2 pool [cytosol]
   Genes: PLA2G4C

32. (No2)
   1.3275e-08 prot_P47712 [extracellular] + pmet_HMR_7603 [cytosol] → 1-(1-alkenyl)-sn-glycero-3-phosphoethanolamine [cytosol] + fatty acid-LD-TG2 pool [cytosol]
   Genes: PLA2G4A

33. (No3)
   1.3275e-08 prot_Q9BZM1 [extracellular] + pmet_HMR_7603 [cytosol] → 1-(1-alkenyl)-sn-glycero-3-phosphoethanolamine [cytosol] + fatty acid-LD-TG2 pool [cytosol]
   Genes: PLA2G12A

34. (No4)
   1.3275e-08 prot_Q6P1J6 [extracellular] + pmet_HMR_7603 [cytosol] → 1-(1-alkenyl)-sn-glycero-3-phosphoethanolamine [cytosol] + fatty acid-LD-TG2 pool [cytosol]
   Genes: PLB1

35. (No5)
   0.00025253 prot_P53816 [extracellular] + pmet_HMR_7603 [cytosol] → 1-(1-alkenyl)-sn-glycero-3-phosphoethanolamine [cytosol] + fatty acid-LD-TG2 pool [cytosol]
   Genes: PLAAT3

36. (No6)
   1.3275e-08 prot_O60733 [extracellular] + pmet_HMR_7603 [cytosol] → 1-(1-alkenyl)-sn-glycero-3-phosphoethanolamine [cytosol] + fatty acid-LD-TG2 pool [cytosol]
   Genes: PLA2G6

37. (reversible) (arm)
   CMP + O-1-alk-1-enyl-2-acyl-sn-glycero-3-phosphoethanolamine → pmet_HMR_7604_REV  (cytosol)
   Genes: CEPT1 or SELENOI

38. (reversible) (No1)
   0.0046975 prot_Q9Y6K0 [extracellular] + pmet_HMR_7604_REV [cytosol] → 1-alkenyl-2-acylglycerol [cytosol] + CDP-ethanolamine [cytosol]
   Genes: CEPT1

39. (arm)
   1-alkenyl-2-acylglycerol + CDP-ethanolamine → pmet_HMR_7604  (cytosol)
   Genes: CEPT1 or SELENOI

40. (No1)
   0.0046975 prot_Q9Y6K0 [extracellular] + pmet_HMR_7604 [cytosol] → CMP [cytosol] + O-1-alk-1-enyl-2-acyl-sn-glycero-3-phosphoethanolamine [cytosol]
   Genes: CEPT1

41. (No2)
   0.0046975 prot_Q9C0D9 [extracellular] + pmet_HMR_7604 [cytosol] → CMP [cytosol] + O-1-alk-1-enyl-2-acyl-sn-glycero-3-phosphoethanolamine [cytosol]
   Genes: SELENOI

42. (reversible) (No2)
   0.0046975 prot_Q9C0D9 [extracellular] + pmet_HMR_7604_REV [cytosol] → 1-alkenyl-2-acylglycerol [cytosol] + CDP-ethanolamine [cytosol]
   Genes: SELENOI

43. (No2)
   0.00038389 prot_Q6P1A2 [extracellular] + pmet_HMR_7602 [cytosol] → CoA [cytosol] + O-1-alk-1-enyl-2-acyl-sn-glycero-3-phosphoethanolamine [cytosol]
   Genes: LPCAT3

44. (No3)
   0.00038389 prot_Q8NF37 [extracellular] + pmet_HMR_7602 [cytosol] → CoA [cytosol] + O-1-alk-1-enyl-2-acyl-sn-glycero-3-phosphoethanolamine [cytosol]
   Genes: LPCAT1

45. (No4)
   0.00038389 prot_Q643R3 [extracellular] + pmet_HMR_7602 [cytosol] → CoA [cytosol] + O-1-alk-1-enyl-2-acyl-sn-glycero-3-phosphoethanolamine [cytosol]
   Genes: LPCAT4

46. (arm)
   1-alkyl-2-acetyl-sn-glycerol + CDP-choline → pmet_HMR_7610  (cytosol)
   Genes: CHPT1 or CEPT1

47. (No1)
   0.99562 prot_Q8WUD6 [extracellular] + pmet_HMR_7610 [cytosol] → 2-acetyl-1-alkyl-sn-glycero-3-phosphocholine [cytosol] + CMP [cytosol]
   Genes: CHPT1

48. (reversible) (arm)
   2-acetyl-1-alkyl-sn-glycero-3-phosphocholine + CMP → pmet_HMR_7610_REV  (cytosol)
   Genes: CHPT1 or CEPT1

49. (reversible) (No1)
   0.99562 prot_Q8WUD6 [extracellular] + pmet_HMR_7610_REV [cytosol] → 1-alkyl-2-acetyl-sn-glycerol [cytosol] + CDP-choline [cytosol]
   Genes: CHPT1

50. (reversible) (No2)
   0.0046975 prot_Q9Y6K0 [extracellular] + pmet_HMR_7610_REV [cytosol] → 1-alkyl-2-acetyl-sn-glycerol [cytosol] + CDP-choline [cytosol]
   Genes: CEPT1

51. (No2)
   0.0046975 prot_Q9Y6K0 [extracellular] + pmet_HMR_7610 [cytosol] → 2-acetyl-1-alkyl-sn-glycero-3-phosphocholine [cytosol] + CMP [cytosol]
   Genes: CEPT1